biomass (sysbiolux/ISB705MetabolicNetworkModeling): Phenylalanine metabolism
Organism: Homo sapiens
9 reactions and 13 genes.

- Oxoglutaric acid + L-Phenylalanine <=> L-Glutamic acid + Phenylpyruvic acid in the mitochondrion. "Phenylalanine Transaminase, Mitochondrial" (EC 2.6.1.1, 2.6.1.42, 2.6.1.5, 2.6.1.57, 2.6.1.58, 2.6.1.9), encoded by TAT or GOT2. KEGG R00694; MetaNetX MNXR102631.
- Oxygen + L-Phenylalanine + Tetrahydrobiopterin => L-Tyrosine + 4a-Hydroxytetrahydrobiopterin in the cytosol. "L-Phenylalanine, Tetrahydrobiopterin:Oxygen Oxidoreductase (4-Hydroxylating)", encoded by PAH. KEGG R01518; MetaNetX MNXR102633.
- H2O + Oxygen + L-Tyrosine => 4-Hydroxyphenylpyruvic acid + Hydrogen peroxide + Ammonia in the cytosol. L-Tyrosine:Oxygen Oxidoreductase (Deaminating) (EC 1.4.3.2), encoded by IL4I1. KEGG R00729.
- Hydrogen Ion + NADH + 4-Hydroxyphenylpyruvic acid => NAD + Hydroxyphenyllactic acid in the cytosol. (R)-4-Hydroxyphenyllactate Dehydrogenase (EC 1.1.1.222, 1.1.1.237), no gene assigned. KEGG R03336.
- Oxoglutaric acid + L-Phenylalanine <=> L-Glutamic acid + Phenylpyruvic acid in the cytosol. Phenylalanine Transaminase (EC 2.6.1.1, 2.6.1.42, 2.6.1.5, 2.6.1.57, 2.6.1.58, 2.6.1.9), encoded by TAT or GOT2. KEGG R00694; MetaNetX MNXR102631.
- Oxygen + Phenylpyruvic acid => CO2 + Ortho-Hydroxyphenylacetic acid in the cytosol. "Phenylpyruvate:Oxygen Oxidoreductase (Hydroxylating, Decarboxylating)" (EC 1.13.11.27), encoded by HPD. KEGG R01372; MetaNetX MNXR103126.
- "3,4-Dihydroxymandelic acid" + S-Adenosylmethionine <=> Hydrogen Ion + Vanillylmandelic acid + S-Adenosylhomocysteine in the cytosol. Catechol O-Methyltransferase (EC 2.1.1.6), encoded by COMT or LRTOMT. KEGG R04887.
- Oxygen + L-Phenylalanine => H2O + CO2 + 2-Phenylacetamide in the cytosol. L-Phenylalanine:Oxygen Oxidoreductase (Decarboxylating) (EC 1.11.1.7), encoded by PRDX6 or EPX or PXDN or PXDNL or LPO. KEGG R00698.
- H2O + 2-Phenylacetamide => Ammonia + Phenylacetic acid in the cytosol. 2-Phenylacetamide Amidohydrolase (EC 3.5.1.4), encoded by FAAH2. KEGG R02540.